Achromobacter xylosoxidans GCA_001275865.1 (cristalzucsd/Achromobacter_xylosoxidans): Alanine and Aspartate Metabolism
Organism: Achromobacter xylosoxidans
9 reactions and 8 genes.
The model file names no subsystems; reactions are grouped by the subsystem or pathway that their identifiers have in BiGG, VMH, KEGG or MetaCyc, so a group may be only a fragment of its pathway.

1. Alanine racemase (ALAR), EC 5.1.1.1
   L-Alanine <-> D-Alanine  (cytoplasm)
   Genes: G_KOQ51456__46__1 or G_KOQ40906__46__1

2. D-Amino acid dehydrogenase (DAAD), EC 1.4.99.1
   H2O + D-Alanine + FAD -> FADH2 + Ammonium + Pyruvate  (cytoplasm)
   Genes: G_KOQ40055__46__1

3. L-alanine transaminase (ALATA_L), EC 2.6.1.2
   2-Oxoglutarate + L-Alanine <-> L-Glutamate + Pyruvate  (cytoplasm)
   Genes: G_KOQ36776__46__1

4. Aspartate transaminase (ASPTA), EC 2.6.1.1
   2-Oxoglutarate + L-Aspartate <-> L-Glutamate + Oxaloacetate  (cytoplasm)
   Genes: G_KOQ45296__46__1 or G_KOQ45296__46__1

5. L-asparaginase (ASNNpp), EC 3.5.1.38, 3.5.5.4, 3.5.1.1
   H2O + L-Asparagine -> Ammonium + L-Aspartate  (periplasm)
   Genes: G_KOQ49668__46__1

6. L-aspartase (ASPT), EC 4.3.1.1
   L-Aspartate -> Ammonium + Fumarate  (cytoplasm)
   Genes: G_KOQ52132__46__1

7. L-asparaginase (ASNN), EC 3.5.1.38, 3.5.5.4, 3.5.1.1
   H2O + L-Asparagine -> L-Aspartate + Ammonium  (cytoplasm)
   Genes: G_KOQ49668__46__1

8. Asparagine synthetase (ASNS2), EC 6.3.1.1, 6.3.5.4
   L-Aspartate + Ammonium + ATP -> H+ + Diphosphate + AMP + L-Asparagine  (cytoplasm)
   Genes: G_KOQ50965__46__1

9. Asparagine synthase (glutamine-hydrolysing) (ASNS1), EC 6.3.5.4
   L-Aspartate + ATP + L-Glutamine + H2O -> H+ + Diphosphate + L-Glutamate + AMP + L-Asparagine  (cytoplasm)
   Genes: G_KOQ50965__46__1